Biotin metabolism in Nitrosomonas eutropha
Subsystem of 916.0 (lanl/friendlyNets), a genome-scale metabolic model of Nitrosomonas eutropha. It holds 7 reactions and 5 genes.
The model file names no subsystems; reactions are grouped by the subsystem or pathway that their identifiers have in BiGG, VMH, KEGG or MetaCyc, so a group may be only a fragment of its pathway.

reaction | equation | compartment | EC | gene rule | PMID
Biotin:CoA ligase (AMP-forming) | BIOT + ATP -> PPi + Biotinyl-5-AMP | cytosol | 6.2.1.11, 6.3.4.10, 6.3.4.11 | SFU60549.1 | -
Biotinyl-5'-AMP:apo-[carboxylase] ligase (AMP-forming) | Biotinyl-5-AMP + Apo-[carboxylase] <-> AMP + H+ + Holo-[carboxylase] | cytosol | 6.3.4.10, 6.3.4.11, 6.3.4.15 | SFU60549.1 | -
6-Carboxyhexanoyl-CoA:L-alanine C-carboxyhexanoyltransferase (decarboxylating) | Pimeloyl-CoA + L-Alanine + H+ -> CoA + CO2 + 8-Amino-7-oxononanoate | cytosol | 2.3.1.47 | SFU57546.1 | -
S-Adenosyl-L-methionine:8-amino-7-oxononanoate aminotransferase | 8-Amino-7-oxononanoate + S-Adenosyl-L-methionine <-> 7-8-Diaminononanoate + S-Adenosyl-4-methylthio-2-oxobutanoate | cytosol | 2.6.1.62 | SFU68568.1 | -
7,8-Diaminononanoate:carbon-dioxide cyclo-ligase | ATP + CO2 + 7-8-Diaminononanoate -> Dethiobiotin + ADP + Phosphate + 3 H+ | cytosol | 6.3.3.3 | SFU57586.1 | -
pimelyl-[acyl-carrier protein] methyl ester hydrolase | O-[S-(6-methoxycarbonylhexanoyl)pantetheine-4'-phosphoryl]-L-serine(1-) residue + H2O <-> Methanol + 7-Hydroxy-7-oxoheptanoyl-[acyl-carrier protein] | cytosol | 3.1.1.85 | SFU57560.1 | -
RXN-11484 | L-Alanine + H+ + 7-Hydroxy-7-oxoheptanoyl-[acyl-carrier protein] -> CO2 + 8-Amino-7-oxononanoate + ACP | cytosol | 2.3.1.47 | SFU57546.1 | -

Genes: SFU60549.1, SFU68568.1, SFU57586.1, SFU57546.1, SFU57560.1